A KEGG organism pathway
Organism: Lysinibacillus sp. Ag94 (Prokaryotes > Bacteria > Bacilli > Lysinibacillus)
Genes are placed on KEGG's reference pathway by orthology. The organism may not use every step.
Only part of this genome's gene assignments is listed here.

[Reactions]
  Glycerol => sn-Glycerol 3-phosphate. ATP + Glycerol <=> ADP + sn-Glycerol 3-phosphate (R00847, EC 2.7.1.30). Catalysed by glycerol kinase: glpK (MY533_03125).
  D-Glyceraldehyde <=> D-Glycerate. D-Glyceraldehyde + NAD+ + H2O <=> D-Glycerate + NADH + H+ (R01752, EC 1.2.1.3). Catalysed by aldehyde dehydrogenase (NAD+): MY533_14965.
  Acyl-[acyl-carrier protein] => Acyl phosphate. Acyl-[acyl-carrier protein] + Orthophosphate <=> Acyl phosphate + Acyl-carrier protein (R12240, EC 2.3.1.274). Catalysed by phosphate acyltransferase: plsX (MY533_04290).

This pathway is Glycerolipid metabolism - Lysinibacillus sp. Ag94.
KEGG pathway lyq00561
Class: Metabolism > Lipid metabolism
